Generated by homology with MetaCyc database (JunGeng/Microbiota-D3): glycolysis II (from fructose 6-phosphate)
Organism: Blautia hansenii DSM 20583
8 reactions and 11 genes.

1. 6-phosphofructokinase;6-phosphofructose kinase, EC 2.7.1.11
   ATP + beta-D-fructofuranose 6-phosphate → ADP + beta-D-fructose 1,6-bisphosphate + H+  (system)
   Genes: CGC63_RS11965 [WP_003022474.1] or pfkA [WP_022238974.1]
   Rhea 16110; KEGG R00756

2. fructose-bisphosphate aldolase;fructose-1,6-bisphosphate aldolase;D-fructose-1,6-bisphosphate D-glyceraldehyde-3-phosphate-lyase (glycerone-phosphate-forming);fructose bisphosphate aldolase;D-fructose 1,6-bisphosphate aldolase, EC 4.1.2.13
   beta-D-fructose 1,6-bisphosphate ⇌ glycerone phosphate + D-glyceraldehyde 3-phosphate  (system)
   Genes: CGC63_RS10875 [WP_003019830.1] or fba [WP_009246385.1]
   Rhea 14732; KEGG R01068

3. triose phosphate isomerase;D-glyceraldehyde-3-phosphate aldose-ketose-isomerase;triosephosphate isomerase;triose-phosphate isomerase, EC 5.3.1.1
   D-glyceraldehyde 3-phosphate ⇌ glycerone phosphate  (system)
   Genes: CGC63_RS10510 [WP_003019980.1] or tpiA [WP_003019984.1]
   Rhea 18588; KEGG R01015

4. glyceraldehyde-3-phosphate dehydrogenase;NAD-dependent glyceraldehyde-3-phosphate dehydrogenase;NAD+-dependent glyceraldehyde-3-phosphate dehydrogenase;glyceraldehyde 3-phosphate dehydrogenase, EC 1.2.1.12
   D-glyceraldehyde 3-phosphate + NAD+ + phosphate ⇌ 3-phospho-D-glyceroyl-phosphate + NADH + H+  (system)
   Genes: gap [WP_039924906.1]
   Rhea 10303; KEGG R01061

5. phosphoglycerate kinase;3-phosphoglycerate kinase, EC 2.7.2.3
   ATP + 3-phospho-D-glycerate ⇌ ADP + 3-phospho-D-glyceroyl-phosphate  (system)
   Genes: CGC63_RS10510 [WP_003019980.1]
   Rhea 14804; KEGG R01512

6. 2,3-bisphosphoglycerate-independent phosphoglycerate mutase;2,3-bisphosphoglycerate-dependent phosphoglycerate mutase;cofactor-independent phosphoglycerate mutase, EC 5.4.2.12
   2-phospho-D-glycerate ⇌ 3-phospho-D-glycerate  (system)
   Genes: CGC63_RS13520 [WP_003019385.1] or gpmI [WP_009246311.1]
   Rhea 15904; KEGG R01518

7. enolase;phosphoglycerate enolase;phosphopyruvate hydratase, EC 4.2.1.11
   2-phospho-D-glycerate ⇌ phosphoenolpyruvate + H2O  (system)
   Genes: eno [WP_040351091.1]
   Rhea 10167; KEGG R00658

8. pyruvate kinase, EC 2.7.1.40
   ADP + phosphoenolpyruvate + H+ → ATP + pyruvate  (system)
   Genes: pyk [WP_009246703.1]
   Rhea 18157; KEGG R00200

Genes: gap, CGC63_RS10875, fba, CGC63_RS11965, pfkA, CGC63_RS13520, gpmI, eno, CGC63_RS10510, tpiA, pyk